Nucleotide interconversion in Bacteroides sp D22
Subsystem of AGORA2 Bacteroides sp D22, a genome-scale metabolic model of Bacteroides sp D22, version 2.01. It holds 63 reactions and 34 genes.

1. 2,3-Cyclic UMP 3-nucleotidohydrolase, EC 3.1.4.16
   2,3-cyclic UMP(1-) + H2O -> 3-UMP(2-) + H+  (cytosol)
   Genes: 585544.3.peg.1339 or 585544.3.peg.1995

2. 2,3-Cyclic CMP 3-nucleotidohydrolase, EC 3.1.4.16
   2,3-Cyclic CMP + H2O -> 3-cmp + H+  (cytosol)
   Genes: 585544.3.peg.1339 or 585544.3.peg.1995

3. 2,3-Cyclic AMP 3-nucleotidohydrolase, EC 3.1.4.16
   2,3-Cyclic AMP + H2O -> 3-AMP(2-) + H+  (cytosol)
   Genes: 585544.3.peg.1339 or 585544.3.peg.1995

4. 2,3-Cyclic GMP 3-nucleotidohydrolase, EC 3.1.4.16
   2,3-Cyclic GMP + H2O -> 3-GMP + H+  (cytosol)
   Genes: 585544.3.peg.1339 or 585544.3.peg.1995

5. Adenylate Kinase, EC 2.7.4.3
   AMP + ATP <-> 2 ADP  (cytosol)
   Genes: 585544.3.1978_17.peg

6. Adentylate Kinase (GTP), EC 2.7.4.10, 2.7.4.4
   AMP + GTP <-> ADP + GDP  (cytosol)
   Genes: 585544.3.1978_17.peg

7. ADPribose Diphosphatase, EC 3.6.1.13
   ADPribose + H2O -> AMP + 2 H+ + alpha-D-Ribose 5-phosphate  (cytosol)
   Genes: 585544.3.peg.1178

8. Adenylyl-Selenate Kinase, EC 2.7.1.25
   Adenylylselenate + ATP -> 3-Phosphoadenylylselenate + ADP + H+  (cytosol)
   Genes: 585544.3.peg.1272

9. Adenylosuccinate Synthase, EC 6.3.4.4
   L-aspartate + GTP + IMP -> N6-(1,2-Dicarboxyethyl)-AMP + GDP + 2 H+ + phosphate  (cytosol)
   Genes: 585544.3.1169.peg

10. AMP nucleosidase, EC 3.2.2.4
   AMP + H2O -> Adenine + alpha-D-Ribose 5-phosphate  (cytosol)
   Genes: 585544.3.peg.4533

11. Purine-Nucleoside Phosphorylase (Adenosine), EC 2.4.2.1
   Adenosine + phosphate <-> Adenine + alpha-D-Ribose 1-phosphate  (cytosol)
   Genes: 585544.3.peg.2824 or 585544.3.peg.3140

12. Purine-Nucleoside Phosphorylase (Xanthosine), EC 2.4.2.-, 2.4.2.1
   phosphate + xanthosine <-> alpha-D-Ribose 1-phosphate + Xanthine  (cytosol)
   Genes: 585544.3.peg.2824 or 585544.3.peg.3140

13. 3, 5-Bisphosphate Nucleotidase, EC 3.1.3.7, 3.1.3.97
   H2O + adenosine 3,5-bismonophosphate(4-) -> AMP + phosphate  (cytosol)
   Genes: 585544.3.peg.1270

14. ATPcytidine 5-Phosphotransferase, EC 2.7.1.213, 2.7.1.48
   ATP + Cytidine -> ADP + CMP + H+  (cytosol)
   Genes: 585544.3.peg.2742 or 585544.3.peg.4200

15. cytidine kinase (GTP), EC 2.7.1.213, 2.7.1.48
   Cytidine + GTP -> CMP + GDP + H+  (cytosol)
   Genes: 585544.3.peg.2742 or 585544.3.peg.4200

16. Cytidylate Kinase (CMP), EC 2.7.4.14, 2.7.4.25
   ATP + CMP <-> ADP + CDP  (cytosol)
   Genes: 585544.3.peg.209 or 585544.3.peg.252

17. adenylate kinase (CTP)
   AMP + CTP <-> ADP + CDP  (cytosol)
   Genes: 585544.3.1978_17.peg

18. Nucleoside-Diphosphate Kinase (ATP:CDP), EC 2.7.4.6
   ATP + CDP <-> ADP + CTP  (cytosol)
   Genes: 585544.3.peg.662

19. ribonucleoside-triphosphate reductase (CTP), EC 1.17.4.2
   CTP + Reduced thioredoxin -> dCTP + H2O + Oxidized thioredoxin  (cytosol)
   Genes: 585544.3.peg.119

20. adenylate kinase (dCTP)
   AMP + dCTP <-> ADP + dCDP  (cytosol)
   Genes: 585544.3.1978_17.peg

21. Cytidylate Kinase (dCMP), EC 2.7.4.13, 2.7.4.14, 2.7.4.25
   ATP + dCMP <-> ADP + dCDP  (cytosol)
   Genes: 585544.3.peg.209 or 585544.3.peg.252

22. Nucleoside-Diphosphate Kinase (ATP:dCDP), EC 2.7.4.6
   ATP + dCDP <-> ADP + dCTP  (cytosol)
   Genes: 585544.3.peg.662

23. Deoxyguanylate Kinase (dGMP:ATP), EC 2.7.4.12, 2.7.4.13, 2.7.4.8
   ATP + dGMP <-> ADP + dGDP  (cytosol)
   Genes: 585544.3.peg.36

24. adenylate kinase (dGTP)
   AMP + dGTP <-> ADP + dGDP  (cytosol)
   Genes: 585544.3.1978_17.peg

25. Nucleoside-Diphosphate Kinase (ATP:dGDP), EC 2.7.4.6
   ATP + dGDP <-> ADP + dGTP  (cytosol)
   Genes: 585544.3.peg.662

26. Nucleoside triphosphate tripolyhydrolase, EC 3.1.5.1
   dGTP + H2O -> Deoxyguanosine + triphosphate(5-)  (cytosol)
   Genes: 585544.3.peg.1020 or 585544.3.peg.2675

27. adenylate kinase (Inorganic triphosphate), EC 2.7.4.3
   AMP + triphosphate(5-) <-> ADP + Diphosphate  (cytosol)
   Genes: 585544.3.peg.1978

28. Deoxyuridine Kinase (ATP:Deoxyuridine), EC 2.7.1.145, 2.7.1.21
   ATP + Deoxyuridine -> ADP + dUMP + H+  (cytosol)
   Genes: 585544.3.peg.4837

29. Thymidylate Synthase, EC 2.1.1.45
   dUMP + 5,10-Methylenetetrahydrofolate -> 7,8-Dihydrofolate + dTMP  (cytosol)
   Genes: 585544.3.196_20.peg

30. DTMP Kinase, EC 2.7.4.12, 2.7.4.13, 2.7.4.9
   ATP + dTMP -> ADP + dTDP  (cytosol)

31. adenylate kinase (dTTP)
   AMP + dTTP <-> ADP + dTDP  (cytosol)
   Genes: 585544.3.1978_17.peg

32. Nucleoside-Diphosphate Kinase (ATP:dTDP), EC 2.7.4.6
   ATP + dTDP <-> ADP + dTTP  (cytosol)
   Genes: 585544.3.peg.662

33. ATP:dUMP Phosphotransferase, EC 3.2.1.18
   ATP + dUMP <-> ADP + dUDP  (cytosol)
   Genes: 585544.3.peg.4180

34. adenylate kinase (dUTP)
   AMP + dUTP <-> ADP + dUDP  (cytosol)
   Genes: 585544.3.1978_17.peg

35. Nucleoside-Diphosphate Kinase (ATP:dUDP), EC 2.7.4.6
   ATP + dUDP <-> ADP + dUTP  (cytosol)
   Genes: 585544.3.peg.662

36. Deoxyuridine Phosphorylase, EC 2.4.2.1, 2.4.2.2, 2.4.2.3, 2.4.2.4
   Deoxyuridine + phosphate <-> 2-Deoxy-D-ribose 1-phosphate + uracil  (cytosol)
   Genes: 585544.3.peg.2824 or 585544.3.peg.3140

37. IMP Dehydrogenase, EC 1.1.1.205
   H2O + IMP + NAD+ -> H+ + NADH + Xanthosine 5-phosphate  (cytosol)
   Genes: 585544.3.1861_19.peg or 585544.3.3643_19.peg

38. GMP Synthase, EC 6.3.5.2
   ATP + L-glutamine + H2O + Xanthosine 5-phosphate -> AMP + L-glutamate + GMP + 2 H+ + Diphosphate  (cytosol)
   Genes: 585544.3.591_17.peg

39. Guanylate Kinase (GMP:ATP), EC 2.7.4.8
   ATP + GMP <-> ADP + GDP  (cytosol)
   Genes: 585544.3.peg.36

40. guanylate kinase (GMPdATP), EC 2.7.4.8
   dATP + GMP <-> dADP + GDP  (cytosol)
   Genes: 585544.3.peg.36

41. adenylate kinase (dATP)
   AMP + dATP <-> ADP + dADP  (cytosol)
   Genes: 585544.3.1978_17.peg

42. Nucleoside-Diphosphate Kinase (ATP:dADP), EC 2.7.4.6
   ATP + dADP <-> ADP + dATP  (cytosol)
   Genes: 585544.3.peg.662

43. ATP:AMP Phosphotransferase Ec:2.7.4.11
   ATP + dAMP(2-) <-> ADP + dADP  (cytosol)
   Genes: 585544.3.peg.1978

44. 5-Nucleotidase (GMP), EC 3.1.3.5
   GMP + H2O -> Guanosine + phosphate  (cytosol)
   Genes: 585544.3.peg.1339 or (585544.3.peg.2776 and 585544.3.peg.2777)

45. 5-Nucleotidase (XMP), EC 3.1.3.5
   H2O + Xanthosine 5-phosphate -> phosphate + xanthosine  (cytosol)
   Genes: 585544.3.peg.1339 or (585544.3.peg.2776 and 585544.3.peg.2777)

46. Nucleoside-Diphosphate Kinase (ATP:GDP), EC 2.7.4.6
   ATP + GDP <-> ADP + GTP  (cytosol)
   Genes: 585544.3.peg.662

47. Nucleoside-Diphosphate Kinase (ATP:UDP), EC 2.7.4.6
   ATP + UDP <-> ADP + UTP  (cytosol)
   Genes: 585544.3.662_16.peg

48. CTP Synthase (NH3), EC 6.3.4.2
   ATP + Ammonium + UTP -> ADP + CTP + 2 H+ + phosphate  (cytosol)
   Genes: 585544.3.peg.3387

49. UTPcytidine 5-phosphotransferase, EC 2.7.1.48
   Cytidine + UTP -> CMP + H+ + UDP  (cytosol)
   Genes: 585544.3.peg.2742 or 585544.3.peg.4200

50. ribonucleoside-triphosphate reductase (UTP), EC 1.17.4.2
   Reduced thioredoxin + UTP -> dUTP + H2O + Oxidized thioredoxin  (cytosol)
   Genes: 585544.3.peg.119

51. Uridine triphosphate:AMP phosphotransferase, EC 2.7.4.10
   AMP + UTP <-> ADP + UDP  (cytosol)
   Genes: 585544.3.1978_17.peg

52. 5-Nucleotidase (dAMP), EC 3.1.3.5, 3.1.3.89
   dAMP(2-) + H2O -> 2-deoxyadenosine + phosphate  (cytosol)
   Genes: 585544.3.peg.1339 or (585544.3.peg.2776 and 585544.3.peg.2777)

53. 5-Nucleotidase (AMP), EC 3.1.3.5
   AMP + H2O -> Adenosine + phosphate  (cytosol)
   Genes: 585544.3.peg.1339 or (585544.3.peg.2776 and 585544.3.peg.2777)

54. 5-Nucleotidase (dGMP), EC 3.1.3.5, 3.1.3.89
   dGMP + H2O -> Deoxyguanosine + phosphate  (cytosol)
   Genes: 585544.3.peg.1339 or (585544.3.peg.2776 and 585544.3.peg.2777)

55. guanosine-3,5-bis(diphosphate) 3-diphosphatase, EC 3.1.7.2
   H2O + Guanosine 3,5-bis(diphosphate) -> GDP + Diphosphate  (cytosol)
   Genes: 585544.3.peg.736

56. ribonucleoside-triphosphate reductase (ATP), EC 1.17.4.2
   ATP + Reduced thioredoxin -> dATP + H2O + Oxidized thioredoxin  (cytosol)
   Genes: 585544.3.peg.119

57. ribonucleoside-triphosphate reductase (GTP), EC 1.17.4.2
   GTP + Reduced thioredoxin -> dGTP + H2O + Oxidized thioredoxin  (cytosol)
   Genes: 585544.3.peg.119

58. Sulfate Adenylyltransferase, EC 2.7.7.4
   ATP + H+ + sulfate -> 5-adenylyl sulfate(2-) + Diphosphate  (cytosol)
   Genes: 585544.3.1273_10.peg or 585544.3.1274_9.peg

59. Adenylyl-Sulfate Kinase, EC 2.7.1.25
   5-adenylyl sulfate(2-) + ATP -> ADP + H+ + Phosphoadenosine phosphosulfate  (cytosol)
   Genes: 585544.3.1272.peg

60. Thymidine Kinase (ATP:Thymidine), EC 2.7.1.145, 2.7.1.21
   ATP + Thymidine -> ADP + dTMP + H+  (cytosol)
   Genes: 585544.3.peg.4837

61. UMP Kinase, EC 2.7.4.14, 2.7.4.22, 2.7.4.4
   ATP + UMP <-> ADP + UDP  (cytosol)
   Genes: 585544.3.peg.4180

62. ITPcytidine 5-phosphotransferase, EC 2.7.4.14
   Cytidine + ITP(3-) -> CMP + H+ + IDP(3-)  (cytosol)
   Genes: 585544.3.peg.209 or 585544.3.peg.252

63. Nucleoside-Diphosphate Kinase (ATP:IDP), EC 2.7.4.6
   ATP + IDP(3-) <-> ADP + ITP(3-)  (cytosol)
   Genes: 585544.3.peg.662